Pathway: Metabolic pathways - Oceanirhabdus sp. W0125-5 (part 3 of 4)
KEGG pathway ocw01100
Organism: Oceanirhabdus sp. W0125-5 (Prokaryotes > Bacteria > Clostridia > Oceanirhabdus)
The steps and any description are KEGG's general ones. This genome's genes are matched to them by orthology.
Only part of this genome's gene assignments is listed here.

[Further reactions]
* Cobalt-precorrin 5B <=> Cobalt-precorrin 6. Cobalt-precorrin 5B + S-Adenosyl-L-methionine <=> Cobalt-precorrin 6 + S-Adenosyl-L-homocysteine (R07773, EC 2.1.1.195). Catalysed by cobalt-precorrin-5B (C1)-methyltransferase: cbiD (OW730_21185).
* Cobalt-dihydro-precorrin 6 <=> Cobalt-precorrin 7. Cobalt-dihydro-precorrin 6 + S-Adenosyl-L-methionine <=> Cobalt-precorrin 7 + S-Adenosyl-L-homocysteine + CO2 (R07774, EC 2.1.1.196). Catalysed by cobalt-precorrin-6B (C15)-methyltransferase: cbiT (OW730_21175).
* Cobalt-precorrin 7 <=> Cobalt-precorrin 8. Cobalt-precorrin 7 + S-Adenosyl-L-methionine <=> Cobalt-precorrin 8 + S-Adenosyl-L-homocysteine (R07775, EC 2.1.1.289). Catalysed by cobalt-precorrin-7 (C5)-methyltransferase: cbiE (OW730_21180).
* trans-Anhydromevalonate 5-phosphate <=> Isopentenyl phosphate. trans-Anhydromevalonate 5-phosphate <=> Isopentenyl phosphate + CO2 (R12895, EC 4.1.1.126). Catalysed by flavin prenyltransferase: OW730_25970.
* L-2-Aminoadipate <=> 2-Oxoadipate. L-2-Aminoadipate + 2-Oxoglutarate <=> 2-Oxoadipate + L-Glutamate (R01939, EC 2.6.1.39). Catalysed by 2-aminoadipate transaminase: OW730_15585.
* Precorrin 3B <=> Precorrin 4. S-Adenosyl-L-methionine + Precorrin 3B <=> S-Adenosyl-L-homocysteine + Precorrin 4 (R05180, EC 2.1.1.131). Catalysed by precorrin-3B C17-methyltransferase / cobalt-factor III methyltransferase: cobJ.
* Precorrin 4 <=> Precorrin 5. S-Adenosyl-L-methionine + Precorrin 4 <=> S-Adenosyl-L-homocysteine + Precorrin 5 (R05181, EC 2.1.1.133). Catalysed by precorrin-4/cobalt-precorrin-4 C11-methyltransferase: cobM.
* 3-(Imidazol-4-yl)-2-oxopropyl phosphate <=> L-Histidinol phosphate. L-Histidinol phosphate + 2-Oxoglutarate <=> 3-(Imidazol-4-yl)-2-oxopropyl phosphate + L-Glutamate (R03243, EC 2.6.1.9). Catalysed by histidinol-phosphate aminotransferase: hisC (OW730_11265).
* L-Histidinol phosphate <=> L-Histidinol. L-Histidinol phosphate + H2O <=> L-Histidinol + Orthophosphate (R03013, EC 3.1.3.15). Catalysed by histidinol-phosphatase (PHP family): OW730_04985.
* Glycine <=> L-Serine. 5,10-Methylenetetrahydrofolate + Glycine + H2O <=> Tetrahydrofolate + L-Serine (R00945, EC 2.1.2.1). Catalysed by glycine hydroxymethyltransferase: OW730_07745.
* Hydroxypyruvate <=> D-Glycerate. D-Glycerate + NAD+ <=> Hydroxypyruvate + NADH + H+ (R01388, EC 1.1.1.29). Catalysed by glycerate dehydrogenase: OW730_25530.
* D-Glycerate <=> 2-Phospho-D-glycerate. D-Glycerate + ATP <=> 2-Phospho-D-glycerate + ADP (R08572, EC 2.7.1.165). Catalysed by glycerate 2-kinase: OW730_09845.
* alpha-D-Glucose 6-phosphate <=> beta-D-Glucose 6-phosphate (R02739, EC 5.3.1.9). Catalysed by glucose-6-phosphate isomerase: OW730_07430.
* L-Glutamate <=> L-Glutamyl-tRNA(Glu). tRNA(Glu) + L-Glutamate + ATP <=> L-Glutamyl-tRNA(Glu) + Diphosphate + AMP (R05578, EC 6.1.1.17). Catalysed by glutamyl-tRNA synthetase: gltX (OW730_20990), gltX (OW730_23280).
* Glyoxylate + L-Glutamate <=> 2-Oxoglutarate + Glycine. Glycine + 2-Oxoglutarate <=> Glyoxylate + L-Glutamate (R00372, EC 2.6.1.-). Catalysed by 2-aminoadipate transaminase: OW730_15585.
* Glyoxylate <=> Glycine. L-Alanine + Glyoxylate <=> Pyruvate + Glycine (R00369, EC 2.6.1.-). Catalysed by 2-aminoadipate transaminase: OW730_15585.
* Glycine <=> Ammonia. Glycine + Tetrahydrofolate + NAD+ <=> 5,10-Methylenetetrahydrofolate + Ammonia + CO2 + NADH + H+ (R01221, EC 1.4.1.27). Catalysed by dihydrolipoyl dehydrogenase: lpdA.
* Malonyl-[acp] methyl ester <=> 3-Ketoglutaryl-[acp] methyl ester. Malonyl-[acp] methyl ester + Malonyl-[acyl-carrier protein] <=> 3-Ketoglutaryl-[acp] methyl ester + CO2 + Acyl-carrier protein (R10115, EC 2.3.1.179). Catalysed by 3-oxoacyl-[acyl-carrier-protein] synthase II: fabF.
* 3-Hydroxyglutaryl-[acp] methyl ester <=> Enoylglutaryl-[acp] methyl ester. 3-Hydroxyglutaryl-[acp] methyl ester <=> Enoylglutaryl-[acp] methyl ester + H2O (R10117, EC 4.2.1.59). Catalysed by 3-hydroxyacyl-[acyl-carrier-protein] dehydratase: fabZ.
* Glutaryl-[acp] methyl ester <=> 3-Ketopimeloyl-[acp] methyl ester. Glutaryl-[acp] methyl ester + Malonyl-[acyl-carrier protein] <=> 3-Ketopimeloyl-[acp] methyl ester + CO2 + Acyl-carrier protein (R10119, EC 2.3.1.179). Catalysed by 3-oxoacyl-[acyl-carrier-protein] synthase II: fabF.
* 3-Hydroxypimeloyl-[acp] methyl ester <=> Enoylpimeloyl-[acp] methyl ester. 3-Hydroxypimeloyl-[acp] methyl ester <=> Enoylpimeloyl-[acp] methyl ester + H2O (R10121, EC 4.2.1.59). Catalysed by 3-hydroxyacyl-[acyl-carrier-protein] dehydratase: fabZ.
* Uridine <=> alpha-D-Ribose 1-phosphate. Uridine + Orthophosphate <=> Uracil + alpha-D-Ribose 1-phosphate (R01876, EC 2.4.2.2). Catalysed by pyrimidine-nucleoside phosphorylase: OW730_16610.
* Guanosine <=> alpha-D-Ribose 1-phosphate. Guanosine + Orthophosphate <=> Guanine + alpha-D-Ribose 1-phosphate (R02147, EC 2.4.2.1). Catalysed by purine-nucleoside phosphorylase: deoD (OW730_13160); purine-nucleoside/S-methyl-5'-thioadenosine phosphorylase / adenosine deaminase: pgeF.
* 4-Hydroxybenzoate + all-trans-Polyprenyl diphosphate <=> 4-Hydroxy-3-polyprenylbenzoate. all-trans-Polyprenyl diphosphate + 4-Hydroxybenzoate <=> 4-Hydroxy-3-polyprenylbenzoate + Diphosphate (R05000, EC 2.5.1.39). Catalysed by 4-hydroxybenzoate polyprenyltransferase: ubiA (OW730_25975).
* 4-Hydroxy-3-polyprenylbenzoate <=> 2-Polyprenylphenol. 2-Polyprenylphenol + CO2 <=> 4-Hydroxy-3-polyprenylbenzoate (R04985, EC 4.1.1.98). Catalysed by 4-hydroxy-3-polyprenylbenzoate decarboxylase: OW730_25980; flavin prenyltransferase: OW730_25970.
* 2-Methoxy-6-all-trans-polyprenyl-1,4-benzoquinol <=> 5-Methoxy-2-methyl-3-(all-trans-polyprenyl)benzene-1,4-diol. S-Adenosyl-L-methionine + 2-Methoxy-6-all-trans-polyprenyl-1,4-benzoquinol <=> S-Adenosyl-L-homocysteine + 5-Methoxy-2-methyl-3-(all-trans-polyprenyl)benzene-1,4-diol (R09737, EC 2.1.1.201). Catalysed by demethylmenaquinone methyltransferase / 2-methoxy-6-polyprenyl-1,4-benzoquinol methylase: OW730_26665.
* (3S)-3-Hydroxyadipyl-CoA <=> 3-Oxoadipyl-CoA. (3S)-3-Hydroxyadipyl-CoA + NAD+ <=> 3-Oxoadipyl-CoA + NADH + H+ (R06941, EC 1.1.1.157). Catalysed by 3-hydroxybutyryl-CoA dehydrogenase: OW730_07335.
* D-Fructose 6-phosphate <=> D-Mannose 6-phosphate. D-Mannose 6-phosphate <=> D-Fructose 6-phosphate (R00772, EC 5.3.1.8). Catalysed by mannose-6-phosphate isomerase: OW730_25535.
* Oxaloacetate <=> L-Aspartate. L-Aspartate + 2-Oxoglutarate <=> Oxaloacetate + L-Glutamate (R00355, EC 2.6.1.1). Catalysed by aspartate aminotransferase: OW730_14220, OW730_15575, OW730_25895.
* Anthraniloyl-CoA <=> 2-Methylquinolin-4-ol. Anthraniloyl-CoA + 2 Malonyl-CoA <=> 2-Methylquinolin-4-ol + 3 CO2 + 3 CoA (R12049, EC 2.3.1.-). Catalysed by acyl carrier protein: acpP (OW730_02420), acpP (OW730_13965).
* Acetyl phosphate <=> Acetyl-CoA. Acetyl-CoA + Orthophosphate <=> CoA + Acetyl phosphate (R00230, EC 2.3.1.8). Catalysed by phosphate acetyltransferase: pta (OW730_01025), pta (OW730_13940).
* D-Glyceraldehyde 3-phosphate <=> 3-Phospho-D-glycerate. D-Glyceraldehyde 3-phosphate + NADP+ + H2O <=> 3-Phospho-D-glycerate + NADPH + H+ (R01058, EC 1.2.1.9). Catalysed by glyceraldehyde-3-phosphate dehydrogenase (NADP+): OW730_08075.
* Adenosine <=> Inosine. Adenosine + H2O <=> Inosine + Ammonia (R01560, EC 3.5.4.4). Catalysed by adenosine deaminase: add (OW730_03495); purine-nucleoside/S-methyl-5'-thioadenosine phosphorylase / adenosine deaminase: pgeF.
* Inosine <=> Hypoxanthine. Inosine + Orthophosphate <=> Hypoxanthine + alpha-D-Ribose 1-phosphate (R01863, EC 2.4.2.1). Catalysed by purine-nucleoside phosphorylase: deoD; purine-nucleoside/S-methyl-5'-thioadenosine phosphorylase / adenosine deaminase: pgeF.
* Thiamin monophosphate <=> Thiamine. Thiamin monophosphate + H2O <=> Thiamine + Orthophosphate (R02135, EC 3.1.3.100). Catalysed by ribosome biogenesis GTPase / thiamine phosphate phosphatase: rsgA (OW730_10710), rsgA (OW730_13880), rsgA (OW730_19355).
* UDP-N-acetyl-alpha-D-glucosamine <=> UDP-2-acetamido-2,6-dideoxy-beta-L-arabino-hexos-4-ulose. UDP-N-acetyl-alpha-D-glucosamine <=> UDP-2-acetamido-2,6-dideoxy-beta-L-arabino-hexos-4-ulose + H2O (R09697, EC 4.2.1.115). Catalysed by UDP-N-acetylglucosamine 4,6-dehydratase: pseB (OW730_21335).
* 2-trans,6-trans-Farnesal <=> Farnesoic acid. 2-trans,6-trans-Farnesal + NAD+ + H2O <=> Farnesoic acid + NADH + H+ (R08146, EC 1.2.1.3). Catalysed by aldehyde dehydrogenase (NAD+): OW730_13320.
* Carbamoyl phosphate <=> N-Carbamoyl-L-aspartate. Carbamoyl phosphate + L-Aspartate <=> Orthophosphate + N-Carbamoyl-L-aspartate (R01397, EC 2.1.3.2). Catalysed by aspartate carbamoyltransferase catalytic subunit: pyrB (OW730_09220); aspartate carbamoyltransferase regulatory subunit: OW730_09225.
* (S)-Dihydroorotate <=> Orotate. (S)-Dihydroorotate + NAD+ <=> Orotate + H+ + NADH (R01869, EC 1.3.1.14). Catalysed by dihydroorotate dehydrogenase electron transfer subunit: OW730_09240.
* Orotate + 5-Phospho-alpha-D-ribose 1-diphosphate <=> Orotidine 5'-phosphate. Orotidine 5'-phosphate + Diphosphate <=> Orotate + 5-Phospho-alpha-D-ribose 1-diphosphate (R01870, EC 2.4.2.10). Catalysed by orotate phosphoribosyltransferase: pyrE (OW730_09250), pyrE (OW730_18045).
* Orotidine 5'-phosphate <=> UMP. Orotidine 5'-phosphate <=> UMP + CO2 (R00965, EC 4.1.1.23). Catalysed by orotidine-5'-phosphate decarboxylase: pyrF (OW730_09235).
* S-Adenosyl-L-homocysteine <=> S-Ribosyl-L-homocysteine. S-Adenosyl-L-homocysteine + H2O <=> S-Ribosyl-L-homocysteine + Adenine (R00194, EC 3.2.2.9). Catalysed by adenosylhomocysteine nucleosidase: OW730_16825.
* 7,8-Dihydroneopterin 3'-triphosphate <=> 6-Pyruvoyltetrahydropterin. 7,8-Dihydroneopterin 3'-triphosphate <=> 6-Pyruvoyltetrahydropterin + Triphosphate (R04286, EC 4.2.3.12). Catalysed by 6-pyruvoyltetrahydropterin/6-carboxytetrahydropterin synthase: queD.
* 2,4-Bis(acetamido)-2,4,6-trideoxy-beta-L-altropyranose <=> Pseudaminic acid. 2,4-Bis(acetamido)-2,4,6-trideoxy-beta-L-altropyranose + Phosphoenolpyruvate + H2O <=> Pseudaminic acid + Orthophosphate (R09841, EC 2.5.1.97). Catalysed by pseudaminic acid synthase: pseI (OW730_17355), pseI (OW730_21380).
* L-Tyrosine <=> 3-(4-Hydroxyphenyl)pyruvate. L-Tyrosine + 2-Oxoglutarate <=> 3-(4-Hydroxyphenyl)pyruvate + L-Glutamate (R00734, EC 2.6.1.1, 2.6.1.9). Catalysed by aspartate aminotransferase: OW730_14220, OW730_15575, OW730_25895; histidinol-phosphate aminotransferase: hisC.
* Propanoyl-CoA <=> Propenoyl-CoA. Electron-transferring flavoprotein + Propanoyl-CoA <=> Reduced electron-transferring flavoprotein + Propenoyl-CoA (R04432, EC 1.3.8.1). Catalysed by butyryl-CoA dehydrogenase: OW730_07315.
* Ascorbate <=> L-Ascorbate 6-phosphate. Protein N(pi)-phospho-L-histidine + Ascorbate <=> Protein histidine + L-Ascorbate 6-phosphate (R07671, EC 2.7.1.194). Catalysed by ascorbate PTS system EIIA or EIIAB component: OW730_22505; ascorbate PTS system EIIC component: OW730_19705.
* GTP <=> (8S)-3',8-Cyclo-7,8-dihydroguanosine 5'-triphosphate. GTP + S-Adenosyl-L-methionine + Reduced acceptor <=> (8S)-3',8-Cyclo-7,8-dihydroguanosine 5'-triphosphate + 5'-Deoxyadenosine + L-Methionine + Acceptor (R09394, EC 4.1.99.22). Catalysed by GTP 3',8-cyclase: moaA (OW730_12390).
* (8S)-3',8-Cyclo-7,8-dihydroguanosine 5'-triphosphate <=> Precursor Z. (8S)-3',8-Cyclo-7,8-dihydroguanosine 5'-triphosphate + H2O <=> Precursor Z + Diphosphate (R11372, EC 4.6.1.17). Catalysed by cyclic pyranopterin monophosphate synthase: moaC (OW730_12395).
* L-Serine <=> Pyruvate. L-Serine <=> Pyruvate + Ammonia (R00220, EC 4.3.1.17). Catalysed by L-serine dehydratase: sdaAB (OW730_08490), sdaAA (OW730_08495).
* 3-Aminopropanal <=> beta-Alanine. 3-Aminopropanal + NAD+ + H2O <=> beta-Alanine + NADH + H+ (R00904, EC 1.2.1.3). Catalysed by aldehyde dehydrogenase (NAD+): OW730_13320.
* 8-Amino-7-(carboxyamino)nonanoate <=> Dethiobiotin. 8-Amino-7-(carboxyamino)nonanoate + ATP <=> Dethiobiotin + ADP + Orthophosphate (R12934, EC 6.3.3.3). Catalysed by dethiobiotin synthetase: bioD.
* UDP-2,3-diacetamido-2,3-dideoxy-alpha-D-glucuronate <=> UDP-2,3-diacetamido-2,3-dideoxy-alpha-D-mannuronate (R09600, EC 5.1.3.23). Catalysed by UDP-GlcNAc3NAcA epimerase: wecB (OW730_12080).
* Decaprenol phosphate + UDP-N-acetyl-D-glucosamine <=> GlcNAc-pyrophosphoryldecaprenol. UDP-N-acetyl-D-glucosamine + Decaprenol phosphate <=> UMP + GlcNAc-pyrophosphoryldecaprenol (R12075, EC 2.7.8.35). Catalysed by UDP-GlcNAc:undecaprenyl-phosphate/decaprenyl-phosphate GlcNAc-1-phosphate transferase: OW730_06870.
* UMP <=> UDP. ATP + UMP <=> ADP + UDP (R00158, EC 2.7.4.22). Catalysed by uridylate kinase: pyrH (OW730_14070).
* N4-Acetylaminobutanal <=> 4-Acetamidobutanoate. N4-Acetylaminobutanal + NAD+ + H2O <=> 4-Acetamidobutanoate + NADH + H+ (R05050, EC 1.2.1.3). Catalysed by aldehyde dehydrogenase (NAD+): OW730_13320.
* Sulfite <=> Hydrogen sulfide. Hydrogen sulfide + 3 NADP+ + 3 H2O <=> Sulfite + 3 NADPH + 3 H+ (R00858, EC 1.8.1.2). Catalysed by anaerobic sulfite reductase subunit C: asrC (OW730_20785); anaerobic sulfite reductase subunit A: asrA (OW730_20795); anaerobic sulfite reductase subunit B: asrB (OW730_20790).
* Dihydrolipoylprotein <=> Lipoylprotein. Dihydrolipoylprotein + NAD+ <=> Lipoylprotein + NADH + H+ (R03815, EC 1.8.1.4). Catalysed by dihydrolipoyl dehydrogenase: lpdA.
* 2,5-Dioxopentanoate <=> 2-Oxoglutarate. 2,5-Dioxopentanoate + NADP+ + H2O <=> 2-Oxoglutarate + NADPH + H+ (R00264, EC 1.2.1.3). Catalysed by aldehyde dehydrogenase (NAD+): OW730_13320.
* (S)-1-Pyrroline-5-carboxylate <=> L-Proline. L-Proline + NAD+ <=> (S)-1-Pyrroline-5-carboxylate + NADH + H+ (R01248, EC 1.5.1.2). Catalysed by pyrroline-5-carboxylate reductase: proC.
* dTDP-4-oxo-6-deoxy-D-glucose <=> dTDP-4-amino-4,6-dideoxy-D-galactose. dTDP-4-amino-4,6-dideoxy-D-galactose + 2-Oxoglutarate <=> dTDP-4-oxo-6-deoxy-D-glucose + L-Glutamate (R04438, EC 2.6.1.59). Catalysed by dTDP-4-amino-4,6-dideoxygalactose transaminase: rffA (OW730_09020).
* Phenylpyruvate <=> L-Phenylalanine. L-Phenylalanine + 2-Oxoglutarate <=> Phenylpyruvate + L-Glutamate (R00694, EC 2.6.1.1, 2.6.1.9). Catalysed by aspartate aminotransferase: OW730_14220, OW730_15575, OW730_25895; histidinol-phosphate aminotransferase: hisC.
* alpha-D-Glucose 6-phosphate <=> D-Glucose 1-phosphate. D-Glucose 1-phosphate <=> alpha-D-Glucose 6-phosphate (R00959, EC 5.4.2.2). Catalysed by phosphoglucomutase: OW730_11990.
* CDP-diacylglycerol <=> Phosphatidylserine. CDP-diacylglycerol + L-Serine <=> CMP + Phosphatidylserine (R01800, EC 2.7.8.8). Catalysed by CDP-diacylglycerol---serine O-phosphatidyltransferase: pssA (OW730_23010).
* L-Glutamate 5-semialdehyde <=> L-Glutamate. L-Glutamate 5-semialdehyde + NADP+ + H2O <=> L-Glutamate + NADPH + H+ (R13148, EC 1.2.1.88). Catalysed by 1-pyrroline-5-carboxylate dehydrogenase: pruA (OW730_17910).
* 2,4-Diacetamido-2,4,6-trideoxy-D-mannopyranose <=> N,N'-Diacetyllegionaminate. 2,4-Diacetamido-2,4,6-trideoxy-D-mannopyranose + Phosphoenolpyruvate + H2O <=> N,N'-Diacetyllegionaminate + Orthophosphate (R10304, EC 2.5.1.101). Catalysed by N,N'-diacetyllegionaminate synthase: neuB (OW730_17315).
* UDP-N-acetyl-alpha-D-glucosamine <=> UDP-N-acetyl-D-mannosamine (R00420, EC 5.1.3.14). Catalysed by UDP-N-acetylglucosamine 2-epimerase (non-hydrolysing): wecB (OW730_08295).
* Ubiquinone + NADH + H+ => Ubiquinol + NAD+. Ubiquinone + NADH + H+ + 4 H+ <=> Ubiquinol + NAD+ + 4 H+ (R11945, EC 7.1.1.2). Catalysed by NADH-quinone oxidoreductase subunit F: OW730_05420.
* D-Ribose 5-phosphate + D-Glyceraldehyde 3-phosphate + L-Glutamine <=> Pyridoxal phosphate. D-Ribose 5-phosphate + D-Glyceraldehyde 3-phosphate + L-Glutamine <=> Pyridoxal phosphate + L-Glutamate + 3 H2O + Orthophosphate (R10089, EC 4.3.3.6). Catalysed by pyridoxal 5'-phosphate synthase pdxS subunit: pdxS (OW730_23180); pyridoxal 5'-phosphate synthase pdxT subunit: pdxT (OW730_23175).
* 2-Oxoadipate <=> Glutaryl-CoA. 2-Oxoadipate + CoA + NAD+ <=> Glutaryl-CoA + CO2 + NADH + H+ (R01933, EC 1.2.1.-). Catalysed by dihydrolipoyl dehydrogenase: lpdA.
* Malonyl-[acyl-carrier protein] + Hexadecanoyl-[acp] <=> 3-Oxostearoyl-[acp]. Hexadecanoyl-[acp] + Malonyl-[acyl-carrier protein] <=> 3-Oxostearoyl-[acp] + Acyl-carrier protein + CO2 (R07762, EC 2.3.1.179). Catalysed by 3-oxoacyl-[acyl-carrier-protein] synthase II: fabF.
* (3R)-3-Hydroxyoctadecanoyl-[acyl-carrier protein] <=> (2E)-Octadecenoyl-[acp]. (3R)-3-Hydroxyoctadecanoyl-[acyl-carrier protein] <=> (2E)-Octadecenoyl-[acp] + H2O (R07764, EC 2.3.1.-, 4.2.1.-). Catalysed by 3-hydroxyacyl-[acyl-carrier-protein] dehydratase: fabZ.
* (2E)-Octadecenoyl-[acp] <=> Octadecanoyl-[acyl-carrier protein]. (2E)-Octadecenoyl-[acp] + NADH + H+ <=> Octadecanoyl-[acyl-carrier protein] + NAD+ (R07765, EC 1.3.1.9). Catalysed by enoyl-[acyl-carrier protein] reductase II: fabK.
* Retinol <=> Retinal. Retinol + NAD+ <=> Retinal + NADH + H+ (R02124, EC 1.1.1.1). Catalysed by alcohol dehydrogenase: OW730_13775.
* CoA <=> Acyl-carrier protein. CoA + Apo-[acyl-carrier protein] <=> Adenosine 3',5'-bisphosphate + Acyl-carrier protein (R01625, EC 2.7.8.7). Catalysed by holo-[acyl-carrier protein] synthase: acpS (OW730_11135).
* Butanoyl-CoA <=> Acetoacetyl-CoA. Butanoyl-CoA + Acetoacetate <=> Butanoic acid + Acetoacetyl-CoA (R01365, EC 2.8.3.9). Catalysed by acetate CoA/acetoacetate CoA-transferase alpha subunit: atoD (OW730_11035); acetate CoA/acetoacetate CoA-transferase beta subunit: OW730_11030.
* Acetoacetyl-CoA <=> Acetoacetate. Acetoacetyl-CoA + Acetate <=> Acetoacetate + Acetyl-CoA (R01359, EC 2.8.3.8). Catalysed by acetate CoA/acetoacetate CoA-transferase alpha subunit: atoD; acetate CoA/acetoacetate CoA-transferase beta subunit: OW730_11030.
* Acetoacetyl-CoA <=> (S)-3-Hydroxybutanoyl-CoA. (S)-3-Hydroxybutanoyl-CoA + NADP+ <=> Acetoacetyl-CoA + NADPH + H+ (R01976, EC 1.1.1.157). Catalysed by 3-hydroxybutyryl-CoA dehydrogenase: OW730_07335.
* 3-Oxopropanoate <=> beta-Alanine. beta-Alanine + 2-Oxoglutarate <=> 3-Oxopropanoate + L-Glutamate (R00908, EC 2.6.1.19). Catalysed by 4-aminobutyrate aminotransferase: OW730_26010.
* Propanoyl-CoA <=> Propanoyl phosphate. Propanoyl-CoA + Orthophosphate <=> Propanoyl phosphate + CoA (R00921, EC 2.3.1.8). Catalysed by phosphate acetyltransferase: pta.
* L-Glutamate <=> L-Glutamine. L-Glutamine + H2O <=> L-Glutamate + Ammonia (R00256, EC 3.5.1.2, 6.3.5.5). Catalysed by glutaminase: glsA (OW730_19650); carbamoyl-phosphate synthase large subunit: carB, OW730_17380; carbamoyl-phosphate synthase small subunit: OW730_03605, carA.
* L-Glutamate <=> D-Glutamate (R00260, EC 5.1.1.3). Catalysed by glutamate racemase: murI (OW730_03710).
* 2-Oxoglutarate <=> L-Glutamate. 2 L-Glutamate + NADP+ <=> L-Glutamine + 2-Oxoglutarate + NADPH + H+ (R00114, EC 1.4.1.13). Catalysed by glutamate synthase (NADPH) small chain: gltA, OW730_19625.
* L-Glutamate <=> (S)-1-Pyrroline-5-carboxylate. (S)-1-Pyrroline-5-carboxylate + NAD+ + 2 H2O <=> L-Glutamate + NADH + H+ (R00707, EC 1.2.1.88). Catalysed by 1-pyrroline-5-carboxylate dehydrogenase: pruA.
* (4R)-4-Hydroxy-2-oxoglutarate <=> L-erythro-4-Hydroxyglutamate. L-erythro-4-Hydroxyglutamate + 2-Oxoglutarate <=> (4R)-4-Hydroxy-2-oxoglutarate + L-Glutamate (R05052, EC 2.6.1.1). Catalysed by aspartate aminotransferase: OW730_14220, OW730_15575, OW730_25895.
* L-erythro-4-Hydroxyglutamate <=> L-1-Pyrroline-3-hydroxy-5-carboxylate. L-1-Pyrroline-3-hydroxy-5-carboxylate + NAD+ + 2 H2O <=> L-erythro-4-Hydroxyglutamate + NADH + H+ (R04444, EC 1.2.1.88). Catalysed by 1-pyrroline-5-carboxylate dehydrogenase: pruA.
* L-erythro-4-Hydroxyglutamate <=> L-1-Pyrroline-3-hydroxy-5-carboxylate. L-1-Pyrroline-3-hydroxy-5-carboxylate + NADP+ + 2 H2O <=> L-erythro-4-Hydroxyglutamate + NADPH + H+ (R04445, EC 1.2.1.88). Catalysed by 1-pyrroline-5-carboxylate dehydrogenase: pruA.
* L-erythro-4-Hydroxyglutamate <=> L-4-Hydroxyglutamate semialdehyde. L-erythro-4-Hydroxyglutamate + NADH + H+ <=> L-4-Hydroxyglutamate semialdehyde + NAD+ + H2O (R05051, EC 1.2.1.88). Catalysed by 1-pyrroline-5-carboxylate dehydrogenase: pruA.
* Glycine <=> L-2-Amino-3-oxobutanoic acid. Acetyl-CoA + Glycine <=> CoA + L-2-Amino-3-oxobutanoic acid (R00371, EC 2.3.1.29). Catalysed by glycine C-acetyltransferase: OW730_07140.
* Ammonia <=> Hydroxylamine. Ammonia + NAD+ + H2O <=> Hydroxylamine + NADH + H+ (R00143, EC 1.7.99.1). Catalysed by hydroxylamine reductase: hcp (OW730_05400), hcp (OW730_13330).
* Ammonia <=> Carbamoyl phosphate. ATP + Ammonia + HCO3- <=> ADP + Carbamoyl phosphate + H2O (R00150, EC 2.7.2.2). Catalysed by carbamate kinase: arcC (OW730_01045).
* L-Aspartate <=> D-Aspartate (R00491, EC 5.1.1.13). Catalysed by aspartate racemase: OW730_07505.
* Acetaldehyde <=> Acetate. Acetaldehyde + NAD+ + H2O <=> Acetate + NADH + H+ (R00710, EC 1.2.1.3). Catalysed by aldehyde dehydrogenase (NAD+): OW730_13320.
* Pyruvate <=> Acetyl-CoA. Acetyl-CoA + Formate <=> CoA + Pyruvate (R00212, EC 2.3.1.54). Catalysed by formate C-acetyltransferase: pflB (OW730_00705), pflB (OW730_24055).
* L-Cysteate <=> 3-Sulfopyruvate. L-Cysteate + 2-Oxoglutarate <=> 3-Sulfopyruvate + L-Glutamate (R02433, EC 2.6.1.1). Catalysed by aspartate aminotransferase: OW730_14220, OW730_15575, OW730_25895.
* D-Alanine <=> D-Alanyl-D-alanine. ATP + 2 D-Alanine <=> ADP + Orthophosphate + D-Alanyl-D-alanine (R01150, EC 6.3.2.4). Catalysed by D-alanine-D-alanine ligase: OW730_06780.
* 3-Sulfinylpyruvate <=> 3-Sulfino-L-alanine. 3-Sulfino-L-alanine + 2-Oxoglutarate <=> 3-Sulfinylpyruvate + L-Glutamate (R02619, EC 2.6.1.1). Catalysed by aspartate aminotransferase: OW730_14220, OW730_15575, OW730_25895.
* 3-Sulfino-L-alanine <=> Hypotaurine. 3-Sulfino-L-alanine <=> Hypotaurine + CO2 (R02466, EC 4.1.1.15). Catalysed by glutamate decarboxylase: OW730_26830.
* Taurine <=> L-Cysteate. L-Cysteate <=> Taurine + CO2 (R01682, EC 4.1.1.15). Catalysed by glutamate decarboxylase: OW730_26830.
* Mercaptopyruvate <=> L-Cysteine. L-Cysteine + 2-Oxoglutarate <=> Mercaptopyruvate + Glutamate (R00896, EC 2.6.1.1). Catalysed by aspartate aminotransferase: OW730_14220, OW730_15575, OW730_25895.
* Phosphoenolpyruvate <=> Pyruvate. Nucleoside triphosphate + Pyruvate <=> NDP + Phosphoenolpyruvate (R02320, EC 2.7.1.40). Catalysed by pyruvate kinase: pyk.
* Oxaloacetate <=> L-Aspartate. L-Aspartate + H2O + Oxygen <=> Oxaloacetate + Ammonia + Hydrogen peroxide (R00357, EC 1.4.3.16). Catalysed by L-aspartate oxidase: OW730_22195.
* Oxaloacetate <=> Pyruvate. Oxaloacetate + 2 Sodium cation <=> Pyruvate + CO2 + 2 Sodium cation (R12212, EC 7.2.4.2). Catalysed by oxaloacetate decarboxylase (Na+ extruding) subunit alpha: OW730_25890; carboxybiotin decarboxylase: OW730_04050, OW730_25875.
* Glyoxylate <=> Glycolate. Glycolate + NAD+ <=> Glyoxylate + NADH + H+ (R00717, EC 1.1.1.29). Catalysed by glycerate dehydrogenase: OW730_25530.
* 2-Oxoglutarate <=> Succinyl-CoA. 2-Oxoglutarate + CoA + NAD+ <=> Succinyl-CoA + CO2 + NADH + H+ (R08549, EC 1.2.1.105). Catalysed by dihydrolipoyl dehydrogenase: lpdA.
* D-Glutamate <=> D-Glutamine. D-Glutamine + H2O <=> D-Glutamate + Ammonia (R01579, EC 3.5.1.2). Catalysed by glutaminase: glsA.
* 2-Methylpropanoyl-CoA <=> 2-Methylprop-2-enoyl-CoA. 2-Methylpropanoyl-CoA + Acceptor <=> 2-Methylprop-2-enoyl-CoA + Reduced acceptor (R02661, EC 1.3.8.1). Catalysed by butyryl-CoA dehydrogenase: OW730_07315.
* (S)-Methylmalonate semialdehyde <=> Methylmalonate. (S)-Methylmalonate semialdehyde + NAD+ + H2O <=> Methylmalonate + NADH + H+ (R03869, EC 1.2.1.3). Catalysed by aldehyde dehydrogenase (NAD+): OW730_13320.
* L-Phenylalanine <=> 2-Phenylacetamide. L-Phenylalanine + Oxygen <=> 2-Phenylacetamide + CO2 (R00698, EC 1.11.1.21). Catalysed by catalase-peroxidase: katG (OW730_14810).
* Mandelonitrile <=> Prunasin. Prunasin + H2O <=> Mandelonitrile + D-Glucose (R02558, EC 3.2.1.21). Catalysed by beta-glucosidase: OW730_14770, OW730_18390; beta-glucosidase: OW730_24500.
* Prunasin <=> Amygdalin. Prunasin + D-Glucose <=> Amygdalin + H2O (R02985, EC 3.2.1.21). Catalysed by beta-glucosidase: OW730_14770, OW730_18390; beta-glucosidase: OW730_24500.
* Quercetin <=> Isoquercitrin. Isoquercitrin + H2O <=> Quercetin + beta-D-Glucose (R13065, EC 3.2.1.21). Catalysed by beta-glucosidase: OW730_14770, OW730_18390; beta-glucosidase: OW730_24500.
* 4-Coumaryl alcohol <=> p-Hydroxyphenyl lignin (R04007, EC 1.11.1.21). Catalysed by catalase-peroxidase: katG.
* Coniferyl alcohol <=> Guaiacyl lignin (R02596, EC 1.11.1.21). Catalysed by catalase-peroxidase: katG.
* Sinapyl alcohol <=> Syringyl lignin (R03919, EC 1.11.1.21). Catalysed by catalase-peroxidase: katG.
* D-Fructose 6-phosphate <=> D-Fructose 1,6-bisphosphate. Diphosphate + D-Fructose 6-phosphate <=> Orthophosphate + D-Fructose 1,6-bisphosphate (R00764, EC 2.7.1.90). Catalysed by ATP-dependent phosphofructokinase / diphosphate-dependent phosphofructokinase: OW730_08060, OW730_20985.
* GTP <=> Guanosine 3'-diphosphate 5'-triphosphate. ATP + GTP <=> AMP + Guanosine 3'-diphosphate 5'-triphosphate (R00429, EC 2.7.6.5). Catalysed by GTP diphosphokinase / guanosine-3',5'-bis(diphosphate) 3'-diphosphatase: OW730_12555; GTP pyrophosphokinase: OW730_08430.
* Guanosine 3',5'-bis(diphosphate) <=> GDP. Guanosine 3',5'-bis(diphosphate) + H2O <=> GDP + Diphosphate (R00336, EC 3.1.7.2). Catalysed by GTP diphosphokinase / guanosine-3',5'-bis(diphosphate) 3'-diphosphatase: OW730_12555.
* GDP <=> GTP. GTP + Pyruvate <=> GDP + Phosphoenolpyruvate (R00430, EC 2.7.1.40). Catalysed by pyruvate kinase: pyk.
* Guanine <=> GMP. GMP + Diphosphate <=> Guanine + 5-Phospho-alpha-D-ribose 1-diphosphate (R01229, EC 2.4.2.8). Catalysed by hypoxanthine phosphoribosyltransferase: hpt (OW730_04015), hpt (OW730_12210).
* Xanthine <=> Xanthosine 5'-phosphate. Xanthosine 5'-phosphate + Diphosphate <=> Xanthine + 5-Phospho-alpha-D-ribose 1-diphosphate (R02142, EC 2.4.2.8). Catalysed by hypoxanthine phosphoribosyltransferase: hpt.
* Xanthosine <=> Xanthine. Xanthosine + Orthophosphate <=> Xanthine + alpha-D-Ribose 1-phosphate (R02297, EC 2.4.2.1). Catalysed by purine-nucleoside phosphorylase: deoD.
* Deoxyguanosine <=> Guanine. Deoxyguanosine + Orthophosphate <=> Guanine + 2-Deoxy-D-ribose 1-phosphate (R01969, EC 2.4.2.1). Catalysed by purine-nucleoside phosphorylase: deoD.
* Tetrahydrofolate <=> Folinic acid. Folinic acid + L-Glutamate <=> Tetrahydrofolate + N-Formyl-L-glutamate (R03189, EC 2.1.2.5). Catalysed by glutamate formiminotransferase / 5-formyltetrahydrofolate cyclo-ligase: ftcD.
* Folinic acid <=> 5,10-Methenyltetrahydrofolate. ATP + Folinic acid + H+ <=> ADP + Orthophosphate + 5,10-Methenyltetrahydrofolate (R02301, EC 6.3.3.2). Catalysed by glutamate formiminotransferase / 5-formyltetrahydrofolate cyclo-ligase: ftcD.
* Tetrahydrofolate <=> 10-Formyltetrahydrofolate. L-Methionyl-tRNA + 10-Formyltetrahydrofolate <=> Tetrahydrofolate + N-Formylmethionyl-tRNA (R03940, EC 2.1.2.9). Catalysed by methionyl-tRNA formyltransferase: fmt (OW730_13855).
* Tetrahydrofolate <=> 5,10-Methenyltetrahydrofolate. 5'-Phosphoribosylglycinamide + 5,10-Methenyltetrahydrofolate + H2O <=> 5'-Phosphoribosyl-N-formylglycinamide + Tetrahydrofolate (R04326, EC 2.1.2.2). Catalysed by phosphoribosylglycinamide formyltransferase 1: purN.
* Adenosine <=> Adenine. Adenosine + Orthophosphate <=> Adenine + alpha-D-Ribose 1-phosphate (R01561, EC 2.4.2.1). Catalysed by purine-nucleoside phosphorylase: deoD; purine-nucleoside/S-methyl-5'-thioadenosine phosphorylase / adenosine deaminase: pgeF.
* dATP <=> dADP. dATP + Pyruvate <=> dADP + Phosphoenolpyruvate (R01138, EC 2.7.1.40). Catalysed by pyruvate kinase: pyk.
* Deoxyadenosine <=> Deoxyinosine. Deoxyadenosine + H2O <=> Deoxyinosine + Ammonia (R02556, EC 3.5.4.4). Catalysed by adenosine deaminase: add.
* Deoxyadenosine <=> Adenine. Deoxyadenosine + Orthophosphate <=> Adenine + 2-Deoxy-D-ribose 1-phosphate (R02557, EC 2.4.2.1). Catalysed by purine-nucleoside phosphorylase: deoD.
* Sulfite <=> Hydrogen sulfide. Sulfite + 3 NADH + 3 H+ <=> Hydrogen sulfide + 3 NAD+ + 3 H2O (R10146). Catalysed by anaerobic sulfite reductase subunit C: asrC; anaerobic sulfite reductase subunit A: asrA; anaerobic sulfite reductase subunit B: asrB.
* Hypoxanthine <=> Adenine. Adenine + H2O <=> Hypoxanthine + Ammonia (R01244, EC 3.5.4.2). Catalysed by adenine deaminase: ade (OW730_21025).
* Hypoxanthine <=> Deoxyinosine. Deoxyinosine + Orthophosphate <=> Hypoxanthine + 2-Deoxy-D-ribose 1-phosphate (R02748, EC 2.4.2.1). Catalysed by purine-nucleoside phosphorylase: deoD.
* IMP <=> Hypoxanthine. IMP + Diphosphate <=> Hypoxanthine + 5-Phospho-alpha-D-ribose 1-diphosphate (R01132, EC 2.4.2.8). Catalysed by hypoxanthine phosphoribosyltransferase: hpt.
* Dimethylallyl diphosphate <=> tRNA containing 6-isopentenyladenosine. Dimethylallyl diphosphate + tRNA adenine <=> Diphosphate + tRNA containing 6-isopentenyladenosine (R01122, EC 2.5.1.75). Catalysed by tRNA dimethylallyltransferase: miaA (OW730_15610).
* 2-Oxobutanoate <=> Propanoyl-CoA. 2 Oxidized ferredoxin + 2-Oxobutanoate + CoA <=> 2 Reduced ferredoxin + Propanoyl-CoA + CO2 + 2 H+ (R01199, EC 1.2.7.1). Catalysed by pyruvate ferredoxin oxidoreductase alpha subunit: OW730_13290; pyruvate ferredoxin oxidoreductase beta subunit: OW730_13295; pyruvate ferredoxin oxidoreductase delta subunit: OW730_13285; pyruvate ferredoxin oxidoreductase gamma subunit: OW730_13280.
* 2-Oxobutanoate <=> Propanoyl-CoA. 2-Oxobutanoate + CoA <=> Propanoyl-CoA + Formate (R06987, EC 2.3.1.54). Catalysed by formate C-acetyltransferase: pflB.
* D-Fructose 1-phosphate <=> Glycerone phosphate. D-Fructose 1-phosphate <=> Glycerone phosphate + D-Glyceraldehyde (R02568, EC 4.1.2.13). Catalysed by fructose-bisphosphate aldolase, class II: fba, fbaA.
* D-Fructose 1-phosphate <=> D-Fructose 1,6-bisphosphate. ATP + D-Fructose 1-phosphate <=> ADP + D-Fructose 1,6-bisphosphate (R13203, EC 2.7.1.56). Catalysed by 1-phosphofructokinase: pfkB (OW730_22175).
* alpha-D-Glucose <=> beta-D-Glucose (R01602, EC 5.1.3.3). Catalysed by aldose 1-epimerase: OW730_00050.
* beta-D-Glucose <=> beta-D-Glucose 6-phosphate. ATP + beta-D-Glucose <=> ADP + beta-D-Glucose 6-phosphate (R01600, EC 2.7.1.2). Catalysed by glucokinase: OW730_18385, OW730_18740.
